# De Novo Triacylglycerol Biosynthesis TG(21:0/i-21:0/i-12:0) (PW143634)

Organism: Mus musculus
Category: Metabolic
Propagated by homology from PW036843

## Reactions among these elements
1. Dihydroxyacetone phosphate + NADH => Glycerol 3-phosphate + NAD; catalyst: Glycerol-3-phosphate dehydrogenase [NAD(+)], cytoplasmic (Gpd1)
2. Heneicosanoyl-CoA + Glycerol 3-phosphate => Coenzyme A + LysoPA(21:0/0:0); catalyst: Glycerol-3-phosphate acyltransferase (Gpam)
3. LysoPA(21:0/0:0) + Isoheneicosanoyl-CoA => Coenzyme A + PA(21:0/i-21:0); catalyst: 1-Acyl-sn-glycerol-3-phosphate acyltransferase (Agpat2)
4. PA(21:0/i-21:0) + Water => DG(21:0/i-21:0/0:0) + Phosphate; catalyst: Phosphatidate phosphatase (Lpin1)
5. DG(21:0/i-21:0/0:0) + Isododecanoyl-CoA => TG(21:0/i-21:0/i-12:0) + Coenzyme A; catalyst: Diacylglycerol O-acyltransferase

## Proteins
Glycerol-3-phosphate dehydrogenase [NAD(+)], cytoplasmic (Gpd1, P13707); Glycerol-3-phosphate dehydrogenase [NAD(+)], cytoplasmic (Gpd1, Q5DTS5); Glycerol-3-phosphate acyltransferase; 1-acyl-sn-glycerol-3-phosphate acyltransferase

## Genes in the diagram
Gpam, Agpat1, Lpin1, Dgat1

## Metabolites
Coenzyme A; DG(21:0/i-21:0/0:0); Dihydroxyacetone phosphate; Glycerol 3-phosphate; Heneicosanoyl-CoA; Hydrogen Ion; Isododecanoyl-CoA; Isoheneicosanoyl-CoA; LysoPA(21:0/0:0); NAD; NADH; PA(21:0/i-21:0); Phosphate; TG(21:0/i-21:0/i-12:0); Water

## Description
A triglyceride (TG, triacylglycerol, TAG, or triacylglyceride) is an ester derived from glycerol and three fatty acids. Triglycerides are the main constituents of body fat in humans and other animals, as well as vegetable fat. They are also present in the blood to enable the bidirectional transference of adipose fat and blood glucose from the liver, and are a major component of human skin oils. (Wikipedia) De novo biosynthesis of triglycerides is also known as the phosphatidic acid pathway, and it is mainly associated with the liver and adipose tissue. All membrane-localized enzymes are coloured dark green in the image. First, dihydroxyacetone phosphate (or glycerone phosphate) from glycolysis is used by the cytosolic enzyme glycerol-3-phosphate dehydrogenase [NAD(+)] to synthesize sn-glycerol 3-phosphate. Second, the mitochondrial outer membrane enzyme glycerol-3-phosphate acyltransferase esterifies an acyl-group to the sn-1 position of sn-glycerol 3-phosphate to form 1-acyl-sn-glycerol 3-phosphate (lysophosphatidic acid or LPA). The next three steps are localized to the endoplasmic reticulum membrane. The enzyme 1-acyl-sn-glycerol-3-phosphate acyltransferase converts LPA into phosphatidic acid (1,2-diacyl-sn-glycerol 3-phosphate) by esterifying an acyl-group to the sn-2 position of the glycerol backbone. Next, magnesium-dependent phosphatidate phosphatase catalyzes the conversion of phosphatidic acid into diacylglycerol. Last, the enzyme diacylglycerol O-acyltransferase synthesizes triacylglycerol from diacylglycerol and a fatty acyl-CoA.